867_or_mb1_mdr_rdr_dp_mb2_lib_bz_fix (JorgeAEP/JorgeEspejel_MasterThesis): Glutamate metabolism
Organism: an organism or community that the file does not name
8 reactions and 12 genes.
The model file names no subsystems; reactions are grouped by the subsystem or pathway that their identifiers have in BiGG, VMH, KEGG or MetaCyc, so a group may be only a fragment of its pathway.

1. Glutaminase, EC 1.4.1.13, 1.4.7.1, 3.5.1.2, 3.5.1.38, 4.3.3.6, 6.3.4.2, 6.3.5.2, 6.3.5.4, 6.3.5.5
   L-Glutamine + H2O => L-Glutamate + Ammonium  (periplasm)
   Genes: NKCLLO_03231

2. Glutamine synthetase, EC 6.3.1.2
   ATP + L-Glutamate + Ammonium => ADP + L-Glutamine + H+ + Phosphate  (cytosol)
   Genes: NKCLLO_00330

3. Glutaminase, EC 1.4.1.13, 1.4.7.1, 3.5.1.2, 3.5.1.38, 4.3.3.6, 6.3.4.2, 6.3.5.2, 6.3.5.4, 6.3.5.5
   L-Glutamine + H2O => L-Glutamate + Ammonium  (cytosol)
   Genes: NKCLLO_02062 or NKCLLO_02303 or NKCLLO_04264

4. Glutamate Decarboxylase, EC 4.1.1.15
   L-Glutamate + H+ => 4-Aminobutanoate + CO2  (cytosol)
   Genes: NKCLLO_03478

5. Glutamate dehydrogenase  NAD, EC 1.4.1.2, 1.4.1.3, 1.4.1.4
   L-Glutamate + H2O + NAD+ <=> 2-Oxoglutarate + H+ + NADH + Ammonium  (cytosol)
   Genes: NKCLLO_02403 or NKCLLO_02694 or NKCLLO_04429

6. Glutamate dehydrogenase (NADP), EC 1.4.1.13, 1.4.1.3, 1.4.1.4
   L-Glutamate + H2O + NADP+ <=> 2-Oxoglutarate + H+ + NADPH + Ammonium  (cytosol)
   Genes: NKCLLO_02403 or NKCLLO_02694

7. Glutamate synthase  NADH2, EC 1.4.1.14
   2-Oxoglutarate + L-Glutamine + H+ + NADH => 2 L-Glutamate + NAD+  (cytosol)
   Genes: NKCLLO_04158 or (NKCLLO_04033 and NKCLLO_04034)

8. Glutamate synthase (NADPH), EC 1.4.1.13
   2-Oxoglutarate + L-Glutamine + H+ + NADPH => 2 L-Glutamate + NADP+  (cytosol)
   Genes: NKCLLO_04033 or NKCLLO_04158 or (NKCLLO_04033 and NKCLLO_04034)

Genes: NKCLLO_00330, NKCLLO_03478, NKCLLO_02403, NKCLLO_02694, NKCLLO_04429, NKCLLO_02062, NKCLLO_02303, NKCLLO_04264, NKCLLO_03231, NKCLLO_04158, NKCLLO_04033, NKCLLO_04034